One subsystem of Path2Models BMID000000141225, a genome-scale metabolic model of Streptococcus pyogenes serotype M3 (strain SSI-1): 20 reactions and 23 genes.
The model assigns no subsystems; reactions are grouped by the KEGG pathway of their KEGG reaction, so a group may be only a fragment of its pathway. Arrows are two-way because the pipeline did not curate directions.

1. alpha-D-Glucose 6-phosphate ketol-isomerase, EC 5.3.1.9
   beta-D-fructofuranose 6-phosphate(2-) ⇌ alpha-D-glucose 6-phosphate(2-)  (intracellular)
   Genes: SPs0162 or MetaCyc_GHDO_199_MONOMER

2. alpha-D-Glucose 1-phosphate 1,6-phosphomutase, EC 5.4.2.10, 5.4.2.2, 5.4.2.5, 5.4.2.6, 5.4.2.8
   alpha-D-glucose 6-phosphate(2-) ⇌ alpha-D-glucose 1-phosphate(2-)  (intracellular)
   Genes: SPs1064 or MetaCyc_GHDO_1120_MONOMER

3. UTP:alpha-D-glucose-1-phosphate uridylyltransferase, EC 2.7.7.9
   H(+) + diphosphate(3-) + UDP-D-glucose(2-) ⇌ H(+) + UTP (3-) + alpha-D-glucose 1-phosphate(2-)  (intracellular)
   Genes: SPs0166 or SPs1849 or MetaCyc_GHDO_203_MONOMER or MetaCyc_GHDO_1916_MONOMER

4. 1,4-alpha-D-Glucan:orthophosphate alpha-D-glucosyltransferase, EC 2.4.1.1
   linear maltodextrin + alpha-D-glucose 1-phosphate(2-) ⇌ starch + phosphate  (intracellular)
   Genes: SPs0874

5. ATP:alpha-D-glucose 6-phosphotransferase, EC 2.7.1.1, 2.7.1.2
   H(+) + alpha-D-glucose 6-phosphate(2-) + ADP ⇌ ATP + alpha-D-glucose  (intracellular)
   Genes: SPs0682

6. sucrose alpha-glucohydrolase, EC 3.2.1.20, 3.2.1.21, 3.2.1.22, 3.2.1.26, 3.2.1.48
   sucrose + H2O ⇌ beta-D-fructofuranose + alpha-D-glucose  (intracellular)
   Genes: SPs0297

7. D-Glucoside glucohydrolase, EC 3.2.1.21
   H2O + D-glucoside ⇌ a primary alcohol + alpha-D-glucose  (intracellular)
   Genes: SPs0568

8. maltose glucohydrolase, EC 3.2.1.20
   maltose + H2O ⇌ 2 alpha-D-glucose  (intracellular)
   Genes: SPs0873

9. alpha-D-Glucose 6-phosphate phosphohydrolase, EC 3.1.3.9
   H2O + alpha-D-glucose 6-phosphate(2-) ⇌ phosphate + alpha-D-glucose  (intracellular)
   Genes: SPs0682

10. ATP:D-fructose 6-phosphotransferase, EC 2.7.1.1, 2.7.1.4
   H(+) + ADP + beta-D-fructofuranose 6-phosphate(2-) ⇌ beta-D-fructofuranose + ATP  (intracellular)
   Genes: SPs0300

11. Sucrose 6-phosphate fructohydrolase, EC 3.2.1.26, 3.2.1.-
   H2O + Sucrose 6-phosphate ⇌ beta-D-fructofuranose + alpha-D-glucose 6-phosphate(2-)  (intracellular)
   Genes: SPs0297

12. UDP-glucose:NAD+ 6-oxidoreductase, EC 1.1.1.22
   H2O + UDP-D-glucose(2-) + 2 NAD(+) ⇌ 3 H(+) + 2 NADH(2-) + UDP-alpha-D-glucuronate(3-)  (intracellular)
   Genes: SPs1468 or SPs1848 or MetaCyc_GHDO_1528_MONOMER or MetaCyc_GHDO_1915_MONOMER

13. cellobiose glucohydrolase, EC 3.2.1.21
   H2O + cellobiose ⇌ 2 beta-D-glucose  (intracellular)
   Genes: SPs0568

14. 1,4-beta-D-Glucan glucohydrolase, EC 3.2.1.21
   H2O + Cellulose ⇌ beta-D-glucose + Cellulose  (intracellular)
   Genes: SPs0568

15. protein-Npi-phospho-L-histidine:sugar phosphotransferase, EC 2.7.1.69
   2 H(+) + Sucrose 6-phosphate + Protein histidine ⇌ sucrose + Protein N(pi)-phospho-L-histidine  (intracellular)
   Genes: SPs0298

16. R02780, EC 2.7.1.69
   2 H(+) + alpha,alpha-trehalose 6-phosphate(2-) + Protein histidine ⇌ alpha,alpha-trehalose + Protein N(pi)-phospho-L-histidine  (intracellular)
   Genes: SPs1708 or SPs1783

17. Protein-N(pai)-phosphohistidine:sugar N(pai)-phosphotransferase, EC 2.7.1.69
   2 H(+) + maltose 6'-phosphate(2-) + Protein histidine ⇌ maltose + Protein N(pi)-phospho-L-histidine  (intracellular)
   Genes: SPs1708

18. 1,4-alpha-D-Glucan:1,4-alpha-D-glucan 4-alpha-D-glycosyltransferase, EC 2.4.1.25
   maltose ⇌ D-glucopyranose + linear maltodextrin  (intracellular)
   Genes: SPs0873

19. sucrose-6F-phosphate phosphohydrolase, EC 3.1.3.24
   sucrose + phosphate ⇌ sucrose 6(F)-phosphate(2-) + H2O  (intracellular)
   Genes: MetaCyc_GHDO_341_MONOMER

20. beta-D-Glucose 1-phosphate 1,6-phosphomutase, EC 5.4.2.6
   beta-D-glucose 1-phosphate(2-) ⇌ beta-D-glucose 6-phosphate(2-)  (intracellular)
   Genes: MetaCyc_GHDO_1464_MONOMER

Genes: SPs0162, MetaCyc_GHDO_199_MONOMER, SPs1064, MetaCyc_GHDO_1120_MONOMER, SPs0682, SPs0166, SPs1849, MetaCyc_GHDO_203_MONOMER, MetaCyc_GHDO_1916_MONOMER, SPs1468, SPs1848, MetaCyc_GHDO_1528_MONOMER, MetaCyc_GHDO_1915_MONOMER, SPs0300, SPs0568, SPs0297, SPs0298, SPs0874, SPs0873, SPs1708, SPs1783, MetaCyc_GHDO_341_MONOMER, MetaCyc_GHDO_1464_MONOMER

Subsystem: Starch and sucrose metabolism